One subsystem of Model Exported from COBRA Toolbox (emilpaulitz/PCM), a genome-scale metabolic model of an organism or community that the file does not name: 8 reactions and 14 genes.

1. (S)-malate:NAD+ oxidoreductase, EC 1.1.1.37
   NAD+ + Malate <=> NADH + Oxaloacetate + H+, proton  (chloroplast)
   Genes: ATIshikawa_3G43050
   Rhea 21432, 21433; KEGG R00342; MetaNetX MNXR101439

2. dihydrolipoylprotein:NAD+ oxidoreductase, EC 1.8.1.4
   NAD+ + (R)-N6-dihydrolipoyl-L-lysyl-(protein) <=> NADH + H+, proton + (R)-N6-lipoyl-L-lysyl-[protein]  (chloroplast)
   KEGG R03815; MetaNetX MNXR144967

3. 5,10-Methylenetetrahydrofolate:glycine hydroxymethyltransferase, EC 2.1.2.1
   H2O, water + Glycine + 5,10-Methylenetetrahydrofolate <=> Serine + 5,6,7,8-Tetrahydrofolate  (chloroplast)
   Genes: ATIshikawa_4G40040
   Rhea 15481, 15482; KEGG R00945; MetaNetX MNXR188117

4. glycerate transporter
   Glycerate [chloroplast] <=> D-glycerate [cytosol] + photorespiration exchange constraint [chloroplast]

5. glycolate transporter
   Glycolate [chloroplast] <=> Glycolate [cytosol] + photorespiration exchange constraint [chloroplast]

6. GCEA kinase, EC 2.7.1.31
   Adenosine 5-triphosphate + Glycerate => Adenosine 5-diphosphate + H+, proton + 3-Phosphoglycerate  (chloroplast)
   Genes: ATIshikawa_1G72300
   Rhea 23516, 23517; KEGG R01514; MetaNetX MNXR100328

7. RuBisCO, EC 4.1.1.39
   O2, oxygen + Ribulose 1,5-bisphosphate + 3 rubisco carboxylation/oxygenation constraint => 2 H+, proton + 3-Phosphoglycerate + 2-Phosphoglycolate  (chloroplast)
   Genes: (ATIshikawa_CG10370 and ATIshikawa_1G59860) or (ATIshikawa_CG10610 and ATIshikawa_1G59860) or (ATIshikawa_CG10740 and ATIshikawa_1G59860) or (ATIshikawa_CG10890 and ATIshikawa_1G59860) or (ATIshikawa_CG11010 and ATIshikawa_1G59860) or (ATIshikawa_CG11120 and ATIshikawa_1G59860) or (ATIshikawa_CG10370 and ATIshikawa_5G37810) or (ATIshikawa_CG10370 and ATIshikawa_5G37820) or (ATIshikawa_CG10370 and ATIshikawa_5G37830) or (ATIshikawa_CG10610 and ATIshikawa_5G37810) or (ATIshikawa_CG10610 and ATIshikawa_5G37820) or (ATIshikawa_CG10610 and ATIshikawa_5G37830) or (ATIshikawa_CG10740 and ATIshikawa_5G37810) or (ATIshikawa_CG10740 and ATIshikawa_5G37820) or (ATIshikawa_CG10740 and ATIshikawa_5G37830) or (ATIshikawa_CG10890 and ATIshikawa_5G37810) or (ATIshikawa_CG10890 and ATIshikawa_5G37820) or (ATIshikawa_CG10890 and ATIshikawa_5G37830) or (ATIshikawa_CG11010 and ATIshikawa_5G37810) or (ATIshikawa_CG11010 and ATIshikawa_5G37820) or (ATIshikawa_CG11010 and ATIshikawa_5G37830) or (ATIshikawa_CG11120 and ATIshikawa_5G37810) or (ATIshikawa_CG11120 and ATIshikawa_5G37820) or (ATIshikawa_CG11120 and ATIshikawa_5G37830)
   Rhea 36631, 36632; KEGG R03140; MetaNetX MNXR191183

8. 2-phosphoglycolate phosphohydrolase, EC 3.1.3.18
   H2O, water + 2-Phosphoglycolate => Orthophosphate + Glycolate  (chloroplast)
   Genes: ATIshikawa_5G36470
   Rhea 14369, 14370; KEGG R01334; MetaNetX MNXR102543

Subsystem: photorespiration